# Metabolic pathways - Parolsenella catena (part 2 of 3)
KEGG pathway pcat01100
Organism: Parolsenella catena (Prokaryotes > Bacteria > Actinomycetota > Parolsenella)
Projected from a reference pathway through KEGG orthologs, so not all of it need apply to this organism.

[De novo pyrimidine biosynthesis, glutamine (+ PRPP) => UMP (module M00051, partly present)]
(2) Carbamoyl phosphate <=> N-Carbamoyl-L-aspartate. Carbamoyl phosphate + L-Aspartate <=> Orthophosphate + N-Carbamoyl-L-aspartate (R01397, EC 2.1.3.2). Catalysed by aspartate carbamoyltransferase catalytic subunit: pyrB (Pcatena_07350).
(3) N-Carbamoyl-L-aspartate <=> (S)-Dihydroorotate. (S)-Dihydroorotate + H2O <=> N-Carbamoyl-L-aspartate (R01993, EC 3.5.2.3). Catalysed by dihydroorotase: pyrC_1 (Pcatena_07360).
(4) (S)-Dihydroorotate <=> Orotate. (S)-Dihydroorotate + NAD+ <=> Orotate + H+ + NADH (R01869, EC 1.3.1.14). Catalysed by dihydroorotate dehydrogenase electron transfer subunit: ubiB_3 (Pcatena_07370); dihydroorotate dehydrogenase (NAD+) catalytic subunit: pyrD (Pcatena_07380).
(5) Orotate + 5-Phospho-alpha-D-ribose 1-diphosphate <=> Orotidine 5'-phosphate. Orotidine 5'-phosphate + Diphosphate <=> Orotate + 5-Phospho-alpha-D-ribose 1-diphosphate (R01870, EC 2.4.2.10). Catalysed by orotate phosphoribosyltransferase: pyrE (Pcatena_11930).
(6) Orotidine 5'-phosphate <=> UMP. Orotidine 5'-phosphate <=> UMP + CO2 (R00965, EC 4.1.1.23). Catalysed by orotidine-5'-phosphate decarboxylase: pyrF (Pcatena_07390).

[Guanine ribonucleotide biosynthesis, IMP => GDP,GTP (module M00050, partly present)]
(1) IMP <=> Xanthosine 5'-phosphate. IMP + NAD+ + H2O <=> Xanthosine 5'-phosphate + NADH + H+ (R01130, EC 1.1.1.205). Catalysed by IMP dehydrogenase: guaB (Pcatena_07110).
(2) Xanthosine 5'-phosphate <=> GMP. ATP + Xanthosine 5'-phosphate + Ammonia <=> AMP + Diphosphate + GMP (R01230, EC 6.3.5.2). Catalysed by GMP synthase (glutamine-hydrolysing): guaA (Pcatena_14720). Alternatively: ATP + Xanthosine 5'-phosphate + L-Glutamine + H2O <=> AMP + Diphosphate + GMP + L-Glutamate (R01231, EC 6.3.5.2). Catalysed by GMP synthase (glutamine-hydrolysing): guaA.
(3) GMP <=> GDP. ATP + GMP <=> ADP + GDP (R00332, EC 2.7.4.8). Catalysed by guanylate kinase: gmk (Pcatena_07410).
(4) GDP <=> GTP. Reaction R00330. No gene is listed for this step.

[Adenine ribonucleotide degradation, AMP => Urate (module M00958, partly present)]
(1) AMP <=> IMP. Reaction R00181. No gene is listed for this step.
(2) IMP <=> Inosine. Reaction R01126. No gene is listed for this step.
(3) From the substrate of step 1: AMP <=> Adenosine. Reaction R00183. No gene is listed for this step.
(4) Adenosine <=> Inosine. Adenosine + H2O <=> Inosine + Ammonia (R01560, EC 3.5.4.4). Catalysed by purine-nucleoside/S-methyl-5'-thioadenosine phosphorylase / adenosine deaminase: Pcatena_06420.
(5) Inosine <=> Hypoxanthine. Inosine + Orthophosphate <=> Hypoxanthine + alpha-D-Ribose 1-phosphate (R01863, EC 2.4.2.1). Catalysed by purine-nucleoside phosphorylase: Pcatena_11530; purine-nucleoside/S-methyl-5'-thioadenosine phosphorylase / adenosine deaminase: Pcatena_06420.
(6) Hypoxanthine <=> Xanthine. Hypoxanthine + NAD+ + H2O <=> Xanthine + NADH + H+ (R01768, EC 1.17.1.4). Catalysed by xanthine dehydrogenase molybdenum-binding subunit: pucD_1 (Pcatena_09840); xanthine dehydrogenase FAD-binding subunit: Pcatena_09830; xanthine dehydrogenase iron-sulfur-binding subunit: Pcatena_09820.
(7) Xanthine <=> Urate. Xanthine + NAD+ + H2O <=> Urate + NADH + H+ (R02103, EC 1.17.1.4). Catalysed by xanthine dehydrogenase molybdenum-binding subunit: pucD_1; xanthine dehydrogenase FAD-binding subunit: Pcatena_09830; xanthine dehydrogenase iron-sulfur-binding subunit: Pcatena_09820.

[Tyrosine biosynthesis, chorismate => HPP => tyrosine (module M00025, partly present)]
(1) Chorismate <=> Prephenate (R01715, EC 5.4.99.5). Catalysed by chorismate mutase / prephenate dehydratase: Pcatena_08710.
(2) Prephenate <=> 3-(4-Hydroxyphenyl)pyruvate. Prephenate + NAD+ <=> 3-(4-Hydroxyphenyl)pyruvate + CO2 + NADH + H+ (R01728, EC 1.3.1.12). Catalysed by prephenate dehydrogenase: tyrA (Pcatena_08670).
(3) 3-(4-Hydroxyphenyl)pyruvate <=> L-Tyrosine. L-Tyrosine + 2-Oxoglutarate <=> 3-(4-Hydroxyphenyl)pyruvate + L-Glutamate (R00734, EC 2.6.1.1). Catalysed by aspartate aminotransferase: yhdR (Pcatena_15420).

[C10-C20 isoprenoid biosynthesis, bacteria (module M00364, partly present)]
(1) Dimethylallyl diphosphate + Isopentenyl diphosphate <=> Geranyl diphosphate. Dimethylallyl diphosphate + Isopentenyl diphosphate <=> Diphosphate + Geranyl diphosphate (R01658, EC 2.5.1.1). Catalysed by geranylgeranyl diphosphate synthase, type I: Pcatena_13250.
(2) Geranyl diphosphate + Isopentenyl diphosphate <=> trans,trans-Farnesyl diphosphate. Geranyl diphosphate + Isopentenyl diphosphate <=> Diphosphate + trans,trans-Farnesyl diphosphate (R02003, EC 2.5.1.10). Catalysed by geranylgeranyl diphosphate synthase, type I: Pcatena_13250.
(3) trans,trans-Farnesyl diphosphate + Isopentenyl diphosphate <=> Geranylgeranyl diphosphate. trans,trans-Farnesyl diphosphate + Isopentenyl diphosphate <=> Diphosphate + Geranylgeranyl diphosphate (R02061, EC 2.5.1.29). Catalysed by geranylgeranyl diphosphate synthase, type I: Pcatena_13250.

[Adenine ribonucleotide biosynthesis, IMP => ADP,ATP (module M00049, partly present)]
(1) IMP <=> N6-(1,2-Dicarboxyethyl)-AMP. GTP + IMP + L-Aspartate <=> GDP + Orthophosphate + N6-(1,2-Dicarboxyethyl)-AMP (R01135, EC 6.3.4.4). Catalysed by adenylosuccinate synthase: purA (Pcatena_00190).
(2) N6-(1,2-Dicarboxyethyl)-AMP <=> AMP. N6-(1,2-Dicarboxyethyl)-AMP <=> Fumarate + AMP (R01083, EC 4.3.2.2). Catalysed by adenylosuccinate lyase: purB.
(3) AMP <=> ADP. ATP + AMP <=> 2 ADP (R00127, EC 2.7.4.3). Catalysed by adenylate kinase: adk (Pcatena_02220).
(4) ADP <=> ATP. Reaction R00331. No gene is listed for this step.

[Pyrimidine ribonucleotide biosynthesis, UMP => UDP/UTP,CDP/CTP (module M00052, partly present)]
(1) UMP <=> UDP. ATP + UMP <=> ADP + UDP (R00158, EC 2.7.4.22). Catalysed by uridylate kinase: pyrH (Pcatena_08250).
(2) UDP <=> UTP. Reaction R00156. No gene is listed for this step.
(3) UTP <=> CTP. ATP + UTP + Ammonia <=> ADP + Orthophosphate + CTP (R00571, EC 6.3.4.2). Catalysed by CTP synthase: pyrG (Pcatena_06270). Alternatively: ATP + UTP + L-Glutamine + H2O <=> ADP + Orthophosphate + CTP + L-Glutamate (R00573, EC 6.3.4.2). Catalysed by CTP synthase: pyrG.
(4) CTP <=> CDP. Reaction R00570. No gene is listed for this step.

[C1-unit interconversion, prokaryotes (module M00140, partly present)]
(1) Tetrahydrofolate <=> 5,10-Methylenetetrahydrofolate. Reaction R00945. No gene is listed for this step.
(2) 5,10-Methylenetetrahydrofolate <=> 5,10-Methenyltetrahydrofolate. 5,10-Methylenetetrahydrofolate + NADP+ <=> 5,10-Methenyltetrahydrofolate + NADPH (R01220, EC 1.5.1.5). Catalysed by methylenetetrahydrofolate dehydrogenase (NADP+) / methenyltetrahydrofolate cyclohydrolase: folD (Pcatena_06100).
(3) 5,10-Methenyltetrahydrofolate <=> 10-Formyltetrahydrofolate. 5,10-Methenyltetrahydrofolate + H2O <=> 10-Formyltetrahydrofolate + H+ (R01655, EC 3.5.4.9). Catalysed by methylenetetrahydrofolate dehydrogenase (NADP+) / methenyltetrahydrofolate cyclohydrolase: folD; methenyltetrahydrofolate cyclohydrolase: Pcatena_06090.
(4) 10-Formyltetrahydrofolate <=> Tetrahydrofolate. Tetrahydrofolate + Formate + ATP <=> ADP + Orthophosphate + 10-Formyltetrahydrofolate (R00943, EC 6.3.4.3). Catalysed by formate--tetrahydrofolate ligase: fhs (Pcatena_06080).

[C4-dicarboxylic acid cycle, phosphoenolpyruvate carboxykinase type (module M00170, partly present)]
(1) Phosphoenolpyruvate <=> Oxaloacetate. Orthophosphate + Oxaloacetate <=> H2O + Phosphoenolpyruvate + CO2 (R00345, EC 4.1.1.31). Catalysed by phosphoenolpyruvate carboxylase: ppc (Pcatena_10600).
(2) Oxaloacetate <=> L-Aspartate. L-Aspartate + 2-Oxoglutarate <=> Oxaloacetate + L-Glutamate (R00355, EC 2.6.1.1). Catalysed by aspartate aminotransferase: yhdR.
(3) L-Aspartate <=> Oxaloacetate. Reaction R00355 (yhdR), as in step 2 of module M00170.
(4) Oxaloacetate <=> Phosphoenolpyruvate. Reaction R00341 (pckA), as in step 1 of module M00003.

[Isoleucine biosynthesis, pyruvate => 2-oxobutanoate (module M00535, partly present)]
(1) Pyruvate <=> (R)-2-Methylmalate. Reaction R07399. No gene is listed for this step.
(2) (R)-2-Methylmalate <=> 2-Methylmaleate. (R)-2-Methylmalate <=> 2-Methylmaleate + H2O (R03896, EC 4.2.1.35). Catalysed by 3-isopropylmalate/(R)-2-methylmalate dehydratase large subunit: leuC; 3-isopropylmalate/(R)-2-methylmalate dehydratase small subunit: leuD.
(3) 2-Methylmaleate <=> D-erythro-3-Methylmalate. 2-Methylmaleate + H2O <=> D-erythro-3-Methylmalate (R03898, EC 4.2.1.35). Catalysed by 3-isopropylmalate/(R)-2-methylmalate dehydratase large subunit: leuC; 3-isopropylmalate/(R)-2-methylmalate dehydratase small subunit: leuD.
(4) D-erythro-3-Methylmalate <=> 2-Oxobutanoate. 2-Oxobutanoate + CO2 + NADH + H+ <=> D-erythro-3-Methylmalate + NAD+ (R00994, EC 1.1.1.85). Catalysed by 3-isopropylmalate dehydrogenase: leuB_1.

[Cysteine biosynthesis, methionine => cysteine (module M00609, partly present)]
(1) L-Methionine <=> S-Adenosyl-L-methionine. Orthophosphate + Diphosphate + S-Adenosyl-L-methionine <=> ATP + L-Methionine + H2O (R00177, EC 2.5.1.6). Catalysed by S-adenosylmethionine synthetase: metK (Pcatena_09220).
(2) S-Adenosyl-L-methionine <=> S-Adenosyl-L-homocysteine. Reaction R10404. No gene is listed for this step.
(3) S-Adenosyl-L-homocysteine <=> S-Ribosyl-L-homocysteine. S-Adenosyl-L-homocysteine + H2O <=> S-Ribosyl-L-homocysteine + Adenine (R00194, EC 3.2.2.9). Catalysed by adenosylhomocysteine nucleosidase: mtnN (Pcatena_11490).
(4) S-Ribosyl-L-homocysteine <=> L-Homocysteine. S-Ribosyl-L-homocysteine <=> (S)-4,5-Dihydroxypentane-2,3-dione + L-Homocysteine (R01291, EC 4.4.1.21). Catalysed by S-ribosylhomocysteine lyase: luxS (Pcatena_06890).
(5) L-Homocysteine <=> L-Cystathionine. Reaction R10305. No gene is listed for this step.
(6) L-Cystathionine <=> L-Cysteine. Reaction R01001. No gene is listed for this step.

[Pyrimidine deoxyribonucleotide biosynthesis, UDP => dTTP (module M00938, partly present)]
(1) UDP <=> dUDP. Reaction R02018. No gene is listed for this step.
(2) dUDP <=> dUTP. Reaction R02331. No gene is listed for this step.
(3) dUTP <=> dUMP. dUTP + H2O <=> dUMP + Diphosphate (R02100, EC 3.6.1.23). Catalysed by dUTP diphosphatase: dut (Pcatena_07830).
(4) dUMP <=> dTMP. dUMP + 5,10-Methylenetetrahydrofolate <=> Dihydrofolate + dTMP (R02101, EC 2.1.1.45). Catalysed by thymidylate synthase: thyA (Pcatena_09670).
(5) dTMP <=> dTDP. ATP + dTMP <=> ADP + dTDP (R02094, EC 2.7.4.9). Catalysed by dTMP kinase: tmk (Pcatena_13030).
(6) dTDP <=> dTTP. Reaction R02093. No gene is listed for this step.

[Guanine ribonucleotide degradation, GMP => Urate (module M00959, partly present)]
(1) GMP <=> Guanosine. Reaction R01227. No gene is listed for this step.
(2) Guanosine <=> Guanine. Guanosine + Orthophosphate <=> Guanine + alpha-D-Ribose 1-phosphate (R02147, EC 2.4.2.1). Catalysed by purine-nucleoside phosphorylase: Pcatena_11530; purine-nucleoside/S-methyl-5'-thioadenosine phosphorylase / adenosine deaminase: Pcatena_06420.
(3) Guanine <=> Xanthine. Guanine + H2O <=> Xanthine + Ammonia (R01676, EC 3.5.4.3). Catalysed by guanine deaminase: guaD_2 (Pcatena_09940).
(4) Xanthine <=> Urate. Reaction R02103 (pucD_1, Pcatena_09830, Pcatena_09820), as in step 7 of module M00958.

[Glycogen degradation, glycogen => glucose-6P (module M00855, partly present)]
(1) Starch <=> D-Glucose 1-phosphate. Starch + Orthophosphate <=> Amylose + D-Glucose 1-phosphate (R02111, EC 2.4.1.1). Catalysed by glycogen phosphorylase: glgP (Pcatena_01490).
(2) D-Glucose 1-phosphate <=> D-Glucose 6-phosphate (R08639, EC 5.4.2.2). Catalysed by phosphoglucomutase: pgm (Pcatena_12470).

[Further reactions]
- Acetoacetyl-[acp] <=> (3R)-3-Hydroxybutanoyl-[acyl-carrier protein]. (3R)-3-Hydroxybutanoyl-[acyl-carrier protein] + NADP+ <=> Acetoacetyl-[acp] + NADPH + H+ (R04533, EC 1.1.1.100). Catalysed by 3-oxoacyl-[acyl-carrier protein] reductase: fabG_8 (Pcatena_12490).
- 3-Oxohexanoyl-[acp] <=> (3R)-3-Hydroxyhexanoyl-[acyl-carrier protein]. (3R)-3-Hydroxyhexanoyl-[acyl-carrier protein] + NADP+ <=> 3-Oxohexanoyl-[acp] + NADPH + H+ (R04953, EC 1.1.1.100). Catalysed by 3-oxoacyl-[acyl-carrier protein] reductase: fabG_8.
- 3-Oxooctanoyl-[acp] <=> (3R)-3-Hydroxyoctanoyl-[acyl-carrier protein]. (3R)-3-Hydroxyoctanoyl-[acyl-carrier protein] + NADP+ <=> 3-Oxooctanoyl-[acp] + NADPH + H+ (R04536, EC 1.1.1.100). Catalysed by 3-oxoacyl-[acyl-carrier protein] reductase: fabG_8.
- 3-Oxodecanoyl-[acp] <=> (3R)-3-Hydroxydecanoyl-[acyl-carrier protein]. (3R)-3-Hydroxydecanoyl-[acyl-carrier protein] + NADP+ <=> 3-Oxodecanoyl-[acp] + NADPH (R04534, EC 1.1.1.100). Catalysed by 3-oxoacyl-[acyl-carrier protein] reductase: fabG_8.
- 3-Oxododecanoyl-[acp] <=> (3R)-3-Hydroxydodecanoyl-[acyl-carrier protein]. (3R)-3-Hydroxydodecanoyl-[acyl-carrier protein] + NADP+ <=> 3-Oxododecanoyl-[acp] + NADPH + H+ (R04964, EC 1.1.1.100). Catalysed by 3-oxoacyl-[acyl-carrier protein] reductase: fabG_8.
- 3-Oxotetradecanoyl-[acp] <=> (3R)-3-Hydroxytetradecanoyl-[acyl-carrier protein]. (3R)-3-Hydroxytetradecanoyl-[acyl-carrier protein] + NADP+ <=> 3-Oxotetradecanoyl-[acp] + NADPH + H+ (R04566, EC 1.1.1.100). Catalysed by 3-oxoacyl-[acyl-carrier protein] reductase: fabG_8.
- 3-Oxohexadecanoyl-[acp] <=> (3R)-3-Hydroxypalmitoyl-[acyl-carrier protein]. (3R)-3-Hydroxypalmitoyl-[acyl-carrier protein] + NADP+ <=> 3-Oxohexadecanoyl-[acp] + NADPH + H+ (R04543, EC 1.1.1.100). Catalysed by 3-oxoacyl-[acyl-carrier protein] reductase: fabG_8.
- Acetaldehyde <=> Acetyl-CoA. Acetaldehyde + CoA + NAD+ <=> Acetyl-CoA + NADH + H+ (R00228, EC 1.2.1.10). Catalysed by acetaldehyde dehydrogenase / alcohol dehydrogenase: adhE (Pcatena_06180).
- Acetyl-CoA <=> Pyruvate. 2 Reduced ferredoxin + Acetyl-CoA + CO2 + 2 H+ <=> 2 Oxidized ferredoxin + Pyruvate + CoA (R01196, EC 1.2.7.1). Catalysed by pyruvate-ferredoxin/flavodoxin oxidoreductase: porABG (Pcatena_01120).
- Acetyl-CoA <=> Pyruvate. Pyruvate + CoA + Oxidized flavodoxin <=> Acetyl-CoA + CO2 + Reduced flavodoxin (R10866, EC 1.2.8.1). Catalysed by pyruvate-ferredoxin/flavodoxin oxidoreductase: porABG.
- Pyruvate <=> Phosphoenolpyruvate. ATP + Pyruvate + Orthophosphate <=> AMP + Phosphoenolpyruvate + Diphosphate (R00206, EC 2.7.9.1). Catalysed by pyruvate, orthophosphate dikinase: ppdK (Pcatena_11820).
- 2-Oxoglutarate <=> L-Glutamate. L-Glutamate + NADP+ + H2O <=> 2-Oxoglutarate + Ammonia + NADPH + H+ (R00248, EC 1.4.1.13, 1.4.1.4). Catalysed by glutamate dehydrogenase (NADP+): gdhA (Pcatena_10990); glutamate synthase (NADPH) large chain: gltB (Pcatena_10480); glutamate synthase (NADPH) small chain: gltD_1 (Pcatena_02660), gltD_2 (Pcatena_10470).
- D-Erythrose 4-phosphate + Glycerone phosphate <=> Sedoheptulose 1,7-bisphosphate. Sedoheptulose 1,7-bisphosphate <=> Glycerone phosphate + D-Erythrose 4-phosphate (R01829, EC 4.1.2.13). Catalysed by fructose-bisphosphate aldolase, class II: fba_1, fba_2.
- S-Adenosylmethioninamine <=> 5'-Methylthioadenosine. S-Adenosylmethioninamine + Putrescine <=> 5'-Methylthioadenosine + Spermidine (R01920, EC 2.5.1.16). Catalysed by spermidine synthase: Pcatena_13320.
- 5'-Methylthioadenosine <=> 5-Methylthio-D-ribose. 5'-Methylthioadenosine + H2O <=> Adenine + 5-Methylthio-D-ribose (R01401, EC 3.2.2.9). Catalysed by adenosylhomocysteine nucleosidase: mtnN.
- 5'-Methylthioadenosine <=> S-Methyl-5-thio-D-ribose 1-phosphate. 5'-Methylthioadenosine + Orthophosphate <=> Adenine + S-Methyl-5-thio-D-ribose 1-phosphate (R01402, EC 2.4.2.28). Catalysed by purine-nucleoside/S-methyl-5'-thioadenosine phosphorylase / adenosine deaminase: Pcatena_06420.
- (R)-2,3-Dihydroxy-3-methylbutanoate <=> 3-Methyl-2-oxobutanoic acid. (R)-2,3-Dihydroxy-3-methylbutanoate <=> 3-Methyl-2-oxobutanoic acid + H2O (R04441, EC 4.2.1.9). Catalysed by dihydroxy-acid dehydratase: ilvD (Pcatena_12390).
- (R)-2,3-Dihydroxy-3-methylpentanoate <=> (S)-3-Methyl-2-oxopentanoic acid. (R)-2,3-Dihydroxy-3-methylpentanoate <=> (S)-3-Methyl-2-oxopentanoic acid + H2O (R05070, EC 4.2.1.9). Catalysed by dihydroxy-acid dehydratase: ilvD.
- (S)-3-Methyl-2-oxopentanoic acid <=> L-Isoleucine. L-Isoleucine + 2-Oxoglutarate <=> (S)-3-Methyl-2-oxopentanoic acid + L-Glutamate (R02199, EC 2.6.1.42). Catalysed by branched-chain amino acid aminotransferase: ilvE.
- alpha-D-Glucose 6-phosphate <=> beta-D-Glucose 6-phosphate (R02739, EC 5.3.1.9). Catalysed by glucose-6-phosphate isomerase: pgi_1, pgi_2.
- L-Glutamate <=> L-Glutamyl-tRNA(Glu). tRNA(Glu) + L-Glutamate + ATP <=> L-Glutamyl-tRNA(Glu) + Diphosphate + AMP (R05578, EC 6.1.1.17). Catalysed by glutamyl-tRNA synthetase: gltX2 (Pcatena_01010).
- 2-Phosphoglycolate <=> Glycolate. 2-Phosphoglycolate + H2O <=> Glycolate + Orthophosphate (R01334, EC 3.1.3.18). Catalysed by phosphoglycolate phosphatase: gph (Pcatena_10610).
- 3-Ketoglutaryl-[acp] methyl ester <=> 3-Hydroxyglutaryl-[acp] methyl ester. 3-Ketoglutaryl-[acp] methyl ester + NADPH + H+ <=> 3-Hydroxyglutaryl-[acp] methyl ester + NADP+ (R10116, EC 1.1.1.100). Catalysed by 3-oxoacyl-[acyl-carrier protein] reductase: fabG_8.
- 3-Ketopimeloyl-[acp] methyl ester <=> 3-Hydroxypimeloyl-[acp] methyl ester. 3-Ketopimeloyl-[acp] methyl ester + NADPH + H+ <=> 3-Hydroxypimeloyl-[acp] methyl ester + NADP+ (R10120, EC 1.1.1.100). Catalysed by 3-oxoacyl-[acyl-carrier protein] reductase: fabG_8.
- Riboflavin <=> FMN. ATP + Riboflavin <=> ADP + FMN (R00549, EC 2.7.1.26). Catalysed by riboflavin kinase / FMN adenylyltransferase: ribF (Pcatena_07200).
- FMN <=> FAD. ATP + FMN <=> Diphosphate + FAD (R00161, EC 2.7.7.2). Catalysed by riboflavin kinase / FMN adenylyltransferase: ribF.
- Adenylyl-[sulfur-carrier protein] <=> Thiocarboxy-[sulfur-carrier protein]. [Enzyme]-S-sulfanylcysteine + Adenylyl-[sulfur-carrier protein] + Reduced acceptor <=> AMP + Thiocarboxy-[sulfur-carrier protein] + [Enzyme]-cysteine + Acceptor (R07461, EC 2.8.1.4). Catalysed by tRNA uracil 4-sulfurtransferase: thiI (Pcatena_07430).
- 2,3,4,5-Tetrahydrodipicolinate <=> N-Acetyl-L-2-amino-6-oxopimelate. 2,3,4,5-Tetrahydrodipicolinate + Acetyl-CoA + H2O <=> N-Acetyl-L-2-amino-6-oxopimelate + CoA (R04364, EC 2.3.1.89). Catalysed by tetrahydrodipicolinate N-acetyltransferase: dapD (Pcatena_00890).
- (3S)-3-Hydroxyadipyl-CoA <=> 3-Oxoadipyl-CoA. (3S)-3-Hydroxyadipyl-CoA + NAD+ <=> 3-Oxoadipyl-CoA + NADH + H+ (R06941, EC 1.1.1.157). Catalysed by 3-hydroxybutyryl-CoA dehydrogenase: mmgB (Pcatena_03730).
- Oxaloacetate + Propanoyl-CoA <=> 2-Methylcitrate. 2-Methylcitrate + CoA <=> Propanoyl-CoA + Oxaloacetate + H2O (R00931, EC 2.3.3.5). Catalysed by 2-methylcitrate synthase: gltA.
- (Z)-But-2-ene-1,2,3-tricarboxylate <=> (2S,3R)-3-Hydroxybutane-1,2,3-tricarboxylate. (2S,3R)-3-Hydroxybutane-1,2,3-tricarboxylate <=> (Z)-But-2-ene-1,2,3-tricarboxylate + H2O (R04425, EC 4.2.1.99). Catalysed by aconitate hydratase A / 2-methylisocitrate dehydratase: acnA.
- L-Leucine <=> 4-Methyl-2-oxopentanoate. L-Leucine + 2-Oxoglutarate <=> 4-Methyl-2-oxopentanoate + L-Glutamate (R01090, EC 2.6.1.42). Catalysed by branched-chain amino acid aminotransferase: ilvE.
- D-Fructose 6-phosphate <=> D-Mannose 6-phosphate. D-Mannose 6-phosphate <=> D-Fructose 6-phosphate (R00772, EC 5.3.1.8). Catalysed by mannose-6-phosphate isomerase: manA_1 (Pcatena_00390), manA_2 (Pcatena_00450), manA_3 (Pcatena_06920), manA_4 (Pcatena_14180).
- Pyruvate <=> L-Alanine. L-Alanine + 2-Oxoglutarate <=> Pyruvate + L-Glutamate (R00258, EC 2.6.1.2). Catalysed by alanine-synthesizing transaminase: aspC_4 (Pcatena_13930).
- Anthraniloyl-CoA <=> 2-Methylquinolin-4-ol. Anthraniloyl-CoA + 2 Malonyl-CoA <=> 2-Methylquinolin-4-ol + 3 CO2 + 3 CoA (R12049, EC 2.3.1.-). Catalysed by acyl carrier protein: acpP (Pcatena_14970).
- 7,8-Dihydroneopterin 3'-triphosphate <=> 6-Carboxy-5,6,7,8-tetrahydropterin. 7,8-Dihydroneopterin 3'-triphosphate + H2O <=> 6-Carboxy-5,6,7,8-tetrahydropterin + Acetaldehyde + Triphosphate (R09959, EC 4.1.2.50). Catalysed by 6-pyruvoyltetrahydropterin/6-carboxytetrahydropterin synthase: Pcatena_13570.
- 2-Oxo-3-hydroxy-4-phosphobutanoate <=> O-Phospho-4-hydroxy-L-threonine. O-Phospho-4-hydroxy-L-threonine + 2-Oxoglutarate <=> 2-Oxo-3-hydroxy-4-phosphobutanoate + L-Glutamate (R05085, EC 2.6.1.52). Catalysed by phosphoserine aminotransferase: serC.
- 2-Dehydro-3-deoxy-6-phospho-D-gluconate <=> D-Glyceraldehyde 3-phosphate + Pyruvate (R05605, EC 4.1.2.14). Catalysed by 2-dehydro-3-deoxyphosphogluconate aldolase / (4S)-4-hydroxy-2-oxoglutarate aldolase: eda (Pcatena_12380).
- Thiamin monophosphate <=> Thiamine. Thiamin monophosphate + H2O <=> Thiamine + Orthophosphate (R02135, EC 3.1.3.100). Catalysed by ribosome biogenesis GTPase / thiamine phosphate phosphatase: rsgA (Pcatena_12670).
- Thiamine <=> Thiamin diphosphate. ATP + Thiamine <=> AMP + Thiamin diphosphate (R00619, EC 2.7.6.2). Catalysed by thiamine pyrophosphokinase: Pcatena_09150.
- 2-trans,6-trans-Farnesal <=> Farnesoic acid. 2-trans,6-trans-Farnesal + NAD+ + H2O <=> Farnesoic acid + NADH + H+ (R08146, EC 1.2.1.3). Catalysed by aldehyde dehydrogenase (NAD+): aldA (Pcatena_13950).
- 5,6-Dihydrouracil <=> 3-Ureidopropionate. 5,6-Dihydrouracil + H2O <=> 3-Ureidopropionate (R02269, EC 3.5.2.2). Catalysed by dihydropyrimidinase: pyrC_2 (Pcatena_09740).
- (R)-5,6-Dihydrothymine <=> (R)-3-Ureidoisobutyrate. (R)-5,6-Dihydrothymine + H2O <=> (R)-3-Ureidoisobutyrate (R03055, EC 3.5.2.2). Catalysed by dihydropyrimidinase: pyrC_2.
- 7,8-Dihydroneopterin 3'-triphosphate <=> 6-Pyruvoyltetrahydropterin. 7,8-Dihydroneopterin 3'-triphosphate <=> 6-Pyruvoyltetrahydropterin + Triphosphate (R04286, EC 4.2.3.12). Catalysed by 6-pyruvoyltetrahydropterin/6-carboxytetrahydropterin synthase: Pcatena_13570.
- Ammonia <=> L-Glutamine. ATP + L-Glutamate + Ammonia <=> ADP + Orthophosphate + L-Glutamine (R00253, EC 6.3.1.2). Catalysed by glutamine synthetase: glnA (Pcatena_03500), Pcatena_05730.
- Ascorbate <=> L-Ascorbate 6-phosphate. Protein N(pi)-phospho-L-histidine + Ascorbate <=> Protein histidine + L-Ascorbate 6-phosphate (R07671, EC 2.7.1.194). Catalysed by ascorbate PTS system EIIA or EIIAB component: Pcatena_00600; ascorbate PTS system EIIB component: Pcatena_00620, Pcatena_12510; ascorbate PTS system EIIC component: ulaA (Pcatena_00610).
- D-Altronate <=> 2-Dehydro-3-deoxy-D-gluconate. D-Altronate <=> 2-Dehydro-3-deoxy-D-gluconate + H2O (R01540, EC 4.2.1.7). Catalysed by altronate dehydratase small subunit: Pcatena_12330; altronate dehydratase large subunit: uxaA_1 (Pcatena_05870), uxaA_2 (Pcatena_12320).
- GTP <=> (8S)-3',8-Cyclo-7,8-dihydroguanosine 5'-triphosphate. GTP + S-Adenosyl-L-methionine + Reduced acceptor <=> (8S)-3',8-Cyclo-7,8-dihydroguanosine 5'-triphosphate + 5'-Deoxyadenosine + L-Methionine + Acceptor (R09394, EC 4.1.99.22). Catalysed by GTP 3',8-cyclase: moaA (Pcatena_05200).
- (8S)-3',8-Cyclo-7,8-dihydroguanosine 5'-triphosphate <=> Precursor Z. (8S)-3',8-Cyclo-7,8-dihydroguanosine 5'-triphosphate + H2O <=> Precursor Z + Diphosphate (R11372, EC 4.6.1.17). Catalysed by cyclic pyranopterin monophosphate synthase: moaC (Pcatena_05210).
- L-Serine <=> Pyruvate. L-Serine <=> Pyruvate + Ammonia (R00220, EC 4.3.1.17). Catalysed by L-serine dehydratase: Pcatena_15640.
- 3-Aminopropanal <=> beta-Alanine. 3-Aminopropanal + NAD+ + H2O <=> beta-Alanine + NADH + H+ (R00904, EC 1.2.1.3). Catalysed by aldehyde dehydrogenase (NAD+): aldA.
- Decaprenol phosphate + UDP-N-acetyl-D-glucosamine <=> GlcNAc-pyrophosphoryldecaprenol. UDP-N-acetyl-D-glucosamine + Decaprenol phosphate <=> UMP + GlcNAc-pyrophosphoryldecaprenol (R12075, EC 2.7.8.35). Catalysed by UDP-GlcNAc:undecaprenyl-phosphate/decaprenyl-phosphate GlcNAc-1-phosphate transferase: tagO (Pcatena_11190).
- Glycolipid 4 <=> Glycolipid 5. UDP-alpha-D-galactofuranose + Glycolipid 4 <=> UDP + Glycolipid 5 (R12080, EC 2.4.1.288). Catalysed by galactofuranosylgalactofuranosylrhamnosyl-N-acetylglucosaminyl-diphospho-decaprenol beta-1,5/1,6-galactofuranosyltransferase: rfbF_1 (Pcatena_07330), rfbF_2 (Pcatena_12040).
- N4-Acetylaminobutanal <=> 4-Acetamidobutanoate. N4-Acetylaminobutanal + NAD+ + H2O <=> 4-Acetamidobutanoate + NADH + H+ (R05050, EC 1.2.1.3). Catalysed by aldehyde dehydrogenase (NAD+): aldA.
- 1-Acyl-sn-glycerol 3-phosphate <=> Phosphatidate. Phosphatidate + CoA <=> 1-Acyl-sn-glycerol 3-phosphate + Acyl-CoA (R02241, EC 2.3.1.51). Catalysed by 1-acyl-sn-glycerol-3-phosphate acyltransferase: Pcatena_08060.
- 2,5-Dioxopentanoate <=> 2-Oxoglutarate. 2,5-Dioxopentanoate + NADP+ + H2O <=> 2-Oxoglutarate + NADPH + H+ (R00264, EC 1.2.1.3). Catalysed by aldehyde dehydrogenase (NAD+): aldA.
- (S)-1-Pyrroline-5-carboxylate <=> L-Proline. L-Proline + NAD+ <=> (S)-1-Pyrroline-5-carboxylate + NADH + H+ (R01248, EC 1.5.1.2). Catalysed by pyrroline-5-carboxylate reductase: proC.
- Prephenate <=> Phenylpyruvate. Prephenate <=> Phenylpyruvate + H2O + CO2 (R01373, EC 4.2.1.51). Catalysed by chorismate mutase / prephenate dehydratase: Pcatena_08710.
- Phenylpyruvate <=> L-Phenylalanine. L-Phenylalanine + 2-Oxoglutarate <=> Phenylpyruvate + L-Glutamate (R00694, EC 2.6.1.1). Catalysed by aspartate aminotransferase: yhdR.
- alpha-D-Glucose 6-phosphate <=> D-Glucose 1-phosphate. D-Glucose 1-phosphate <=> alpha-D-Glucose 6-phosphate (R00959, EC 5.4.2.2). Catalysed by phosphoglucomutase: pgm.
- Phosphatidate <=> CDP-diacylglycerol. CTP + Phosphatidate <=> Diphosphate + CDP-diacylglycerol (R01799, EC 2.7.7.41). Catalysed by phosphatidate cytidylyltransferase: cdsA (Pcatena_08220).
- L-Arogenate <=> L-Phenylalanine. L-Arogenate <=> L-Phenylalanine + H2O + CO2 (R00691, EC 4.2.1.51). Catalysed by chorismate mutase / prephenate dehydratase: Pcatena_08710.
- UDP-alpha-D-galactose <=> UDP-alpha-D-galactofuranose (R00505, EC 5.4.99.9). Catalysed by UDP-galactopyranose mutase: glf_1 (Pcatena_07010), glf_2 (Pcatena_12030).
- D-Ribose 5-phosphate <=> 5-Phospho-alpha-D-ribose 1-diphosphate. ATP + D-Ribose 5-phosphate <=> AMP + 5-Phospho-alpha-D-ribose 1-diphosphate (R01049, EC 2.7.6.1). Catalysed by ribose-phosphate pyrophosphokinase: prsA (Pcatena_02700).
- D-Ribose 5-phosphate + D-Glyceraldehyde 3-phosphate + L-Glutamine <=> Pyridoxal phosphate. D-Ribose 5-phosphate + D-Glyceraldehyde 3-phosphate + L-Glutamine <=> Pyridoxal phosphate + L-Glutamate + 3 H2O + Orthophosphate (R10089, EC 4.3.3.6). Catalysed by pyridoxal 5'-phosphate synthase pdxS subunit: pdxS (Pcatena_09630); pyridoxal 5'-phosphate synthase pdxT subunit: pdxT (Pcatena_09640).
- 3-Oxostearoyl-[acp] <=> (3R)-3-Hydroxyoctadecanoyl-[acyl-carrier protein]. 3-Oxostearoyl-[acp] + NADPH + H+ <=> (3R)-3-Hydroxyoctadecanoyl-[acyl-carrier protein] + NADP+ (R07763, EC 1.1.1.100). Catalysed by 3-oxoacyl-[acyl-carrier protein] reductase: fabG_8.
- CoA <=> Acyl-carrier protein. CoA + Apo-[acyl-carrier protein] <=> Adenosine 3',5'-bisphosphate + Acyl-carrier protein (R01625, EC 2.7.8.7). Catalysed by holo-[acyl-carrier protein] synthase: Pcatena_14920.
- Acetoacetyl-CoA <=> (S)-3-Hydroxybutanoyl-CoA. (S)-3-Hydroxybutanoyl-CoA + NADP+ <=> Acetoacetyl-CoA + NADPH + H+ (R01976, EC 1.1.1.157). Catalysed by 3-hydroxybutyryl-CoA dehydrogenase: mmgB.
- Propanoyl-CoA <=> Propanoyl phosphate. Propanoyl-CoA + Orthophosphate <=> Propanoyl phosphate + CoA (R00921, EC 2.3.1.8). Catalysed by phosphate acetyltransferase: eutD.
- L-Glutamate <=> L-Glutamine. L-Glutamine + H2O <=> L-Glutamate + Ammonia (R00256, EC 6.3.5.5). Catalysed by carbamoyl-phosphate synthase large subunit: carB; carbamoyl-phosphate synthase small subunit: carA.
- L-Glutamate <=> D-Glutamate (R00260, EC 5.1.1.3). Catalysed by glutamate racemase: murI (Pcatena_13470).
- 2-Oxoglutarate <=> L-Glutamate. 2 L-Glutamate + NADP+ <=> L-Glutamine + 2-Oxoglutarate + NADPH + H+ (R00114, EC 1.4.1.13). Catalysed by glutamate synthase (NADPH) large chain: gltB; glutamate synthase (NADPH) small chain: gltD_1, gltD_2.
- (4R)-4-Hydroxy-2-oxoglutarate <=> L-erythro-4-Hydroxyglutamate. L-erythro-4-Hydroxyglutamate + 2-Oxoglutarate <=> (4R)-4-Hydroxy-2-oxoglutarate + L-Glutamate (R05052, EC 2.6.1.1). Catalysed by aspartate aminotransferase: yhdR.
- Pyridoxine <=> Pyridoxine phosphate. ATP + Pyridoxine <=> ADP + Pyridoxine phosphate (R01909, EC 2.7.1.35). Catalysed by pyridoxine kinase: pdxK (Pcatena_00240).
- Glycine <=> L-Threonine. L-Threonine <=> Glycine + Acetaldehyde (R00751, EC 4.1.2.48). Catalysed by threonine aldolase: tal (Pcatena_10660).
- Ammonia <=> Carbamoyl phosphate. ATP + Ammonia + HCO3- <=> ADP + Carbamoyl phosphate + H2O (R00150, EC 2.7.2.2). Catalysed by carbamate kinase: arcC (Pcatena_09760).
- Acetaldehyde <=> Acetate. Acetaldehyde + NAD+ + H2O <=> Acetate + NADH + H+ (R00710, EC 1.2.1.3). Catalysed by aldehyde dehydrogenase (NAD+): aldA.
- (S)-Lactate <=> (R)-Lactate (R01450, EC 5.1.2.1). Catalysed by lactate racemase: larA (Pcatena_04900).
- Pyruvate <=> (R)-Lactate. (R)-Lactate + 2 Ferricytochrome c <=> Pyruvate + 2 Ferrocytochrome c + 2 H+ (R00197, EC 1.1.2.4). Catalysed by D-lactate dehydrogenase (cytochrome): glcD (Pcatena_02620).
- Acetyl phosphate <=> Acetate. Acetyl phosphate + H2O <=> Acetate + Orthophosphate (R00317, EC 3.6.1.7). Catalysed by acylphosphatase: Pcatena_10370.
- Pyruvate <=> Acetyl-CoA. Acetyl-CoA + Formate <=> CoA + Pyruvate (R00212, EC 2.3.1.54). Catalysed by formate C-acetyltransferase: pflD_2 (Pcatena_14030).
- Pyruvate <=> (S)-Lactate. (S)-Lactate + NAD+ <=> Pyruvate + NADH + H+ (R00703, EC 1.1.1.27). Catalysed by L-lactate dehydrogenase: ldh (Pcatena_00310).
- Pyruvate <=> (R)-Lactate. (R)-Lactate + NAD+ <=> Pyruvate + NADH + H+ (R00704, EC 1.1.1.28). Catalysed by D-lactate dehydrogenase: ldhD_2 (Pcatena_12690).
- Pyruvate <=> L-Cysteine. L-Cysteine + H2O <=> Hydrogen sulfide + Pyruvate + Ammonia (R00782, EC 4.4.1.13). Catalysed by cysteine-S-conjugate beta-lyase: patB.
- L-Cystine <=> Thiocysteine. L-Cystine + H2O <=> Pyruvate + Ammonia + Thiocysteine (R02408, EC 4.4.1.13). Catalysed by cysteine-S-conjugate beta-lyase: patB.
- L-Cysteate <=> 3-Sulfopyruvate. L-Cysteate + 2-Oxoglutarate <=> 3-Sulfopyruvate + L-Glutamate (R02433, EC 2.6.1.1). Catalysed by aspartate aminotransferase: yhdR.
- D-Alanine <=> D-Alanyl-D-alanine. ATP + 2 D-Alanine <=> ADP + Orthophosphate + D-Alanyl-D-alanine (R01150, EC 6.3.2.4). Catalysed by D-alanine-D-alanine ligase: ddlA_2 (Pcatena_15750).
- 3-Sulfinylpyruvate <=> 3-Sulfino-L-alanine. 3-Sulfino-L-alanine + 2-Oxoglutarate <=> 3-Sulfinylpyruvate + L-Glutamate (R02619, EC 2.6.1.1). Catalysed by aspartate aminotransferase: yhdR.
- L-Cysteine + [Enzyme]-cysteine <=> [Enzyme]-S-sulfanylcysteine. [Enzyme]-cysteine + L-Cysteine <=> [Enzyme]-S-sulfanylcysteine + L-Alanine (R07460, EC 2.8.1.7). Catalysed by cysteine desulfurase: nifS_2 (Pcatena_08000), nifS_3 (Pcatena_10070).
- Mercaptopyruvate <=> L-Cysteine. L-Cysteine + 2-Oxoglutarate <=> Mercaptopyruvate + Glutamate (R00896, EC 2.6.1.1). Catalysed by aspartate aminotransferase: yhdR.
- Phosphoenolpyruvate <=> Pyruvate. Nucleoside triphosphate + Pyruvate <=> NDP + Phosphoenolpyruvate (R02320, EC 2.7.1.40). Catalysed by pyruvate kinase: pykF.
- Oxaloacetate <=> L-Aspartate. L-Aspartate + H2O + Oxygen <=> Oxaloacetate + Ammonia + Hydrogen peroxide (R00357, EC 1.4.3.16). Catalysed by L-aspartate oxidase: nadB.
- (S)-Methylmalonate semialdehyde <=> Methylmalonate. (S)-Methylmalonate semialdehyde + NAD+ + H2O <=> Methylmalonate + NADH + H+ (R03869, EC 1.2.1.3). Catalysed by aldehyde dehydrogenase (NAD+): aldA.
- D-Fructose 6-phosphate <=> D-Fructose 1,6-bisphosphate. Diphosphate + D-Fructose 6-phosphate <=> Orthophosphate + D-Fructose 1,6-bisphosphate (R00764, EC 2.7.1.90). Catalysed by ATP-dependent phosphofructokinase / diphosphate-dependent phosphofructokinase: pfkA_1, pfkA_2.
- GTP <=> Guanosine 3'-diphosphate 5'-triphosphate. ATP + GTP <=> AMP + Guanosine 3'-diphosphate 5'-triphosphate (R00429, EC 2.7.6.5). Catalysed by GTP diphosphokinase / guanosine-3',5'-bis(diphosphate) 3'-diphosphatase: relA (Pcatena_11260).
- Guanosine 3'-diphosphate 5'-triphosphate <=> Guanosine 3',5'-bis(diphosphate). Guanosine 3'-diphosphate 5'-triphosphate + H2O <=> Guanosine 3',5'-bis(diphosphate) + Orthophosphate (R03409, EC 3.6.1.11, 3.6.1.40). Catalysed by exopolyphosphatase / guanosine-5'-triphosphate,3'-diphosphate pyrophosphatase: gppA (Pcatena_01580).
- Guanosine 3',5'-bis(diphosphate) <=> GDP. Guanosine 3',5'-bis(diphosphate) + H2O <=> GDP + Diphosphate (R00336, EC 3.1.7.2). Catalysed by GTP diphosphokinase / guanosine-3',5'-bis(diphosphate) 3'-diphosphatase: relA.
- GDP <=> GTP. GTP + Pyruvate <=> GDP + Phosphoenolpyruvate (R00430, EC 2.7.1.40). Catalysed by pyruvate kinase: pykF.
- Guanine <=> GMP. GMP + Diphosphate <=> Guanine + 5-Phospho-alpha-D-ribose 1-diphosphate (R01229, EC 2.4.2.22, 2.4.2.8). Catalysed by hypoxanthine phosphoribosyltransferase: hpt (Pcatena_15440); xanthine phosphoribosyltransferase: xpt (Pcatena_02610).
- Xanthine <=> Xanthosine 5'-phosphate. Xanthosine 5'-phosphate + Diphosphate <=> Xanthine + 5-Phospho-alpha-D-ribose 1-diphosphate (R02142, EC 2.4.2.22, 2.4.2.8). Catalysed by hypoxanthine phosphoribosyltransferase: hpt; xanthine phosphoribosyltransferase: xpt.
- Xanthosine <=> Xanthine. Xanthosine + Orthophosphate <=> Xanthine + alpha-D-Ribose 1-phosphate (R02297, EC 2.4.2.1). Catalysed by purine-nucleoside phosphorylase: Pcatena_11530.
- dGTP <=> dGMP. dGTP + H2O <=> dGMP + Diphosphate (R01855, EC 3.6.1.-). Catalysed by XTP/dITP diphosphohydrolase: rdgB (Pcatena_13450).
- dGTP <=> Deoxyguanosine. dGTP + H2O <=> Deoxyguanosine + Triphosphate (R01856, EC 3.1.5.1). Catalysed by dGTPase: Pcatena_08350, Pcatena_09480.
- Deoxyguanosine <=> Guanine. Deoxyguanosine + Orthophosphate <=> Guanine + 2-Deoxy-D-ribose 1-phosphate (R01969, EC 2.4.2.1). Catalysed by purine-nucleoside phosphorylase: Pcatena_11530.
